Pathway: Microbial metabolism in diverse environments - Vibrio gazogenes (part 1 of 2)
KEGG pathway vga01120
Organism: Vibrio gazogenes (Prokaryotes > Bacteria > other Gammaproteobacteria > Vibrio)
Derived from the reference map by orthology, which does not show that the pathway is active here.
Class: Pathway map

Pentose phosphate pathway (Pentose phosphate cycle) (module M00004, complete in this genome)
1. beta-D-Glucose 6-phosphate <=> D-Glucono-1,5-lactone 6-phosphate. beta-D-Glucose 6-phosphate + NADP+ <=> D-Glucono-1,5-lactone 6-phosphate + NADPH + H+ (R02736, EC 1.1.1.363, 1.1.1.49). Catalysed by glucose-6-phosphate 1-dehydrogenase: BSQ33_16380. Alternatively: beta-D-Glucose 6-phosphate + NAD+ <=> D-Glucono-1,5-lactone 6-phosphate + NADH + H+ (R10907, EC 1.1.1.363). Catalysed by glucose-6-phosphate 1-dehydrogenase: BSQ33_16380.
2. D-Glucono-1,5-lactone 6-phosphate <=> 6-Phospho-D-gluconate. D-Glucono-1,5-lactone 6-phosphate + H2O <=> 6-Phospho-D-gluconate (R02035, EC 3.1.1.31). Catalysed by 6-phosphogluconolactonase: BSQ33_16375.
3. 6-Phospho-D-gluconate <=> D-Ribulose 5-phosphate. 6-Phospho-D-gluconate + NADP+ <=> D-Ribulose 5-phosphate + CO2 + NADPH + H+ (R01528, EC 1.1.1.44). Catalysed by 6-phosphogluconate dehydrogenase: BSQ33_16370. Alternatively: 6-Phospho-D-gluconate + NAD+ <=> D-Ribulose 5-phosphate + CO2 + NADH + H+ (R10221, EC 1.1.1.343). Catalysed by 6-phosphogluconate dehydrogenase: BSQ33_16370.
4. D-Ribulose 5-phosphate <=> D-Xylulose 5-phosphate (R01529, EC 5.1.3.1). Catalysed by ribulose-phosphate 3-epimerase: BSQ33_10365.
5. From the product of step 3: D-Ribulose 5-phosphate <=> D-Ribose 5-phosphate. D-Ribose 5-phosphate <=> D-Ribulose 5-phosphate (R01056, EC 5.3.1.6). Catalysed by ribose 5-phosphate isomerase A: BSQ33_11240.
6. D-Ribose 5-phosphate + D-Xylulose 5-phosphate <=> Sedoheptulose 7-phosphate + D-Glyceraldehyde 3-phosphate. Sedoheptulose 7-phosphate + D-Glyceraldehyde 3-phosphate <=> D-Ribose 5-phosphate + D-Xylulose 5-phosphate (R01641, EC 2.2.1.1). Catalysed by transketolase: BSQ33_06155, BSQ33_17585.
7. Sedoheptulose 7-phosphate + D-Glyceraldehyde 3-phosphate <=> D-Erythrose 4-phosphate + D-Fructose 6-phosphate (R08575, EC 2.2.1.2). Catalysed by transaldolase: BSQ33_17580.
8. D-Erythrose 4-phosphate + D-Xylulose 5-phosphate <=> D-Fructose 6-phosphate + D-Glyceraldehyde 3-phosphate. D-Fructose 6-phosphate + D-Glyceraldehyde 3-phosphate <=> D-Erythrose 4-phosphate + D-Xylulose 5-phosphate (R01067, EC 2.2.1.1). Catalysed by transketolase: BSQ33_06155, BSQ33_17585.
9. D-Fructose 6-phosphate <=> alpha-D-Glucose 6-phosphate. alpha-D-Glucose 6-phosphate <=> D-Fructose 6-phosphate (R13199, EC 5.3.1.9). Catalysed by glucose-6-phosphate isomerase: BSQ33_07000.
10. alpha-D-Glucose 6-phosphate <=> beta-D-Glucose 6-phosphate (R02739, EC 5.1.3.15, 5.3.1.9). Catalysed by glucose-6-phosphate 1-epimerase: BSQ33_14515; glucose-6-phosphate isomerase: BSQ33_07000.

Ectoine biosynthesis, aspartate => ectoine (module M00033, complete in this genome)
1. L-Aspartate <=> 4-Phospho-L-aspartate. ATP + L-Aspartate <=> ADP + 4-Phospho-L-aspartate (R00480, EC 2.7.2.4). Catalysed by aspartate kinase: BSQ33_05540, BSQ33_06795, BSQ33_20860; bifunctional aspartokinase / homoserine dehydrogenase 1: BSQ33_05150; bifunctional aspartokinase / homoserine dehydrogenase 2: metL (BSQ33_10105).
2. 4-Phospho-L-aspartate <=> L-Aspartate 4-semialdehyde. L-Aspartate 4-semialdehyde + Orthophosphate + NADP+ <=> 4-Phospho-L-aspartate + NADPH + H+ (R02291, EC 1.2.1.11). Catalysed by aspartate-semialdehyde dehydrogenase: BSQ33_03990, BSQ33_14150.
3. L-Aspartate 4-semialdehyde <=> L-2,4-Diaminobutanoate. L-Glutamate + L-Aspartate 4-semialdehyde <=> 2-Oxoglutarate + L-2,4-Diaminobutanoate (R06977, EC 2.6.1.76). Catalysed by diaminobutyrate-2-oxoglutarate transaminase: BSQ33_00495, BSQ33_20850.
4. L-2,4-Diaminobutanoate <=> N(gamma)-Acetyldiaminobutyrate. L-2,4-Diaminobutanoate + Acetyl-CoA <=> N(gamma)-Acetyldiaminobutyrate + CoA (R06978, EC 2.3.1.178). Catalysed by L-2,4-diaminobutyric acid acetyltransferase: BSQ33_20845.
5. N(gamma)-Acetyldiaminobutyrate <=> Ectoine. N(gamma)-Acetyldiaminobutyrate <=> H2O + Ectoine (R06979, EC 4.2.1.108). Catalysed by L-ectoine synthase: BSQ33_20855.

Ascorbate degradation, ascorbate => D-xylulose-5P (module M00550, complete in this genome)
1. Ascorbate <=> L-Ascorbate 6-phosphate. Protein N(pi)-phospho-L-histidine + Ascorbate <=> Protein histidine + L-Ascorbate 6-phosphate (R07671, EC 2.7.1.194). Catalysed by ascorbate PTS system EIIA or EIIAB component: BSQ33_12920, BSQ33_13135, cmtB (BSQ33_15395); ascorbate PTS system EIIB component: BSQ33_12925, BSQ33_13155, BSQ33_15400; ascorbate PTS system EIIC component: BSQ33_13150, BSQ33_15405.
2. L-Ascorbate 6-phosphate <=> 3-Dehydro-L-gulonate 6-phosphate. L-Ascorbate 6-phosphate + H2O <=> 3-Dehydro-L-gulonate 6-phosphate (R07677, EC 3.1.1.-). Catalysed by L-ascorbate 6-phosphate lactonase: BSQ33_12935.
3. 3-Dehydro-L-gulonate 6-phosphate <=> L-Xylulose 5-phosphate. 3-Dehydro-L-gulonate 6-phosphate + H+ <=> L-Xylulose 5-phosphate + CO2 (R07125, EC 4.1.1.85). Catalysed by 3-dehydro-L-gulonate-6-phosphate decarboxylase: ulaD (BSQ33_11640), ulaD (BSQ33_12905).
4. L-Xylulose 5-phosphate <=> L-Ribulose 5-phosphate. L-Ribulose 5-phosphate <=> L-Xylulose 5-phosphate (R03244, EC 5.1.3.22). Catalysed by L-ribulose-5-phosphate 3-epimerase: BSQ33_11650, BSQ33_12900.
5. L-Ribulose 5-phosphate <=> D-Xylulose 5-phosphate (R05850, EC 5.1.3.4). Catalysed by L-ribulose-5-phosphate 4-epimerase: araD (BSQ33_08375), araD (BSQ33_11630), araD (BSQ33_12915).

Methylcitrate cycle (module M00982, complete in this genome)
1. Oxaloacetate + Propanoyl-CoA <=> 2-Methylcitrate. 2-Methylcitrate + CoA <=> Propanoyl-CoA + Oxaloacetate + H2O (R00931, EC 2.3.3.5). Catalysed by 2-methylcitrate synthase: BSQ33_01465.
2. 2-Methylcitrate <=> 2-Methyl-trans-aconitate. Reaction R11263. No gene is listed for this step.
3. 2-Methyl-trans-aconitate <=> (Z)-But-2-ene-1,2,3-tricarboxylate. Reaction R11264. No gene is listed for this step.
  Alternative to steps 2-3: 2-Methylcitrate <=> (Z)-But-2-ene-1,2,3-tricarboxylate. 2-Methylcitrate <=> (Z)-But-2-ene-1,2,3-tricarboxylate + H2O (R04424, EC 4.2.1.79). Catalysed by 2-methylcitrate dehydratase: BSQ33_01460.
4. (Z)-But-2-ene-1,2,3-tricarboxylate <=> (2S,3R)-3-Hydroxybutane-1,2,3-tricarboxylate. (2S,3R)-3-Hydroxybutane-1,2,3-tricarboxylate <=> (Z)-But-2-ene-1,2,3-tricarboxylate + H2O (R04425, EC 4.2.1.99). Catalysed by aconitate hydratase 2 / 2-methylisocitrate dehydratase: BSQ33_11730, BSQ33_15295.
5. (2S,3R)-3-Hydroxybutane-1,2,3-tricarboxylate <=> Succinate. (2S,3R)-3-Hydroxybutane-1,2,3-tricarboxylate <=> Pyruvate + Succinate (R00409, EC 4.1.3.30). Catalysed by isocitrate/methylisocitrate lyase: BSQ33_12520; methylisocitrate lyase: BSQ33_01470.
6. Succinate <=> Fumarate. Quinone + Succinate <=> Hydroquinone + Fumarate (R02164, EC 1.3.5.1). Catalysed by succinate dehydrogenase flavoprotein subunit: BSQ33_03925; succinate dehydrogenase iron-sulfur subunit: sdhB (BSQ33_03920); succinate dehydrogenase cytochrome b subunit: BSQ33_03935; succinate dehydrogenase membrane anchor subunit: BSQ33_03930; succinate dehydrogenase flavoprotein subunit: BSQ33_10235, BSQ33_14395; succinate dehydrogenase iron-sulfur subunit: BSQ33_10230, BSQ33_14390; succinate dehydrogenase subunit C: BSQ33_10225, BSQ33_14385; succinate dehydrogenase subunit D: BSQ33_10220, BSQ33_14380.
7. Fumarate <=> (S)-Malate. (S)-Malate <=> Fumarate + H2O (R01082, EC 4.2.1.2). Catalysed by fumarate hydratase, class I: BSQ33_01525; fumarate hydratase, class II: aspA (BSQ33_12235).
8. (S)-Malate <=> Oxaloacetate. (S)-Malate + NAD+ <=> Oxaloacetate + NADH + H+ (R00342, EC 1.1.1.37). Catalysed by malate dehydrogenase: BSQ33_06520.

Assimilatory sulfate reduction, sulfate => H2S (module M00176, complete in this genome)
1. Sulfate <=> Adenylyl sulfate. ATP + Sulfate <=> Diphosphate + Adenylyl sulfate (R00529, EC 2.7.7.4). Catalysed by sulfate adenylyltransferase subunit 1: BSQ33_10750; sulfate adenylyltransferase subunit 2: BSQ33_10745.
2. Adenylyl sulfate <=> 3'-Phosphoadenylyl sulfate. ATP + Adenylyl sulfate <=> ADP + 3'-Phosphoadenylyl sulfate (R00509, EC 2.7.1.25). Catalysed by adenylylsulfate kinase: BSQ33_10760.
3. 3'-Phosphoadenylyl sulfate <=> Sulfite. Thioredoxin + 3'-Phosphoadenylyl sulfate <=> Thioredoxin disulfide + Sulfite + Adenosine 3',5'-bisphosphate (R02021, EC 1.8.4.8). Catalysed by phosphoadenosine phosphosulfate reductase: BSQ33_06910.
4. Sulfite <=> Hydrogen sulfide. Hydrogen sulfide + 3 NADP+ + 3 H2O <=> Sulfite + 3 NADPH + 3 H+ (R00858, EC 1.8.1.2). Catalysed by sulfite reductase (NADPH) flavoprotein alpha-component: BSQ33_06920; sulfite reductase (NADPH) hemoprotein beta-component: BSQ33_06915.

Phosphate acetyltransferase-acetate kinase pathway, acetyl-CoA => acetate (module M00579, complete in this genome)
1. Acetyl-CoA <=> Acetyl phosphate. Acetyl-CoA + Orthophosphate <=> CoA + Acetyl phosphate (R00230, EC 2.3.1.8). Catalysed by phosphate acetyltransferase: BSQ33_02875.
2. Acetyl phosphate <=> Acetate. ATP + Acetate <=> ADP + Acetyl phosphate (R00315, EC 2.7.2.1). Catalysed by acetate kinase: BSQ33_02870, BSQ33_16550.

Reductive pentose phosphate cycle (Calvin cycle) (module M00165, partly present)
1. CO2 + D-Ribulose 1,5-bisphosphate <=> 3-Phospho-D-glycerate. Reaction R00024. No gene is listed for this step.
2. 3-Phospho-D-glycerate <=> 3-Phospho-D-glyceroyl phosphate. ATP + 3-Phospho-D-glycerate <=> ADP + 3-Phospho-D-glyceroyl phosphate (R01512, EC 2.7.2.3). Catalysed by phosphoglycerate kinase: BSQ33_06145.
3. 3-Phospho-D-glyceroyl phosphate <=> D-Glyceraldehyde 3-phosphate. D-Glyceraldehyde 3-phosphate + Orthophosphate + NAD+ <=> 3-Phospho-D-glyceroyl phosphate + NADH + H+ (R01061, EC 1.2.1.12). Catalysed by glyceraldehyde 3-phosphate dehydrogenase (phosphorylating): BSQ33_14520, BSQ33_17495.
4. D-Glyceraldehyde 3-phosphate <=> Glycerone phosphate (R01015, EC 5.3.1.1). Catalysed by triosephosphate isomerase (TIM): BSQ33_10175.
5. D-Glyceraldehyde 3-phosphate + Glycerone phosphate <=> D-Fructose 1,6-bisphosphate. D-Fructose 1,6-bisphosphate <=> Glycerone phosphate + D-Glyceraldehyde 3-phosphate (R01068, EC 4.1.2.13). Catalysed by fructose-bisphosphate aldolase, class II: BSQ33_06140, BSQ33_13145.
6. D-Fructose 1,6-bisphosphate <=> D-Fructose 6-phosphate. D-Fructose 1,6-bisphosphate + H2O <=> D-Fructose 6-phosphate + Orthophosphate (R00762, EC 3.1.3.11). Catalysed by fructose-1,6-bisphosphatase II: BSQ33_10090; fructose-1,6-bisphosphatase I: BSQ33_10825.
7. D-Fructose 6-phosphate + D-Glyceraldehyde 3-phosphate <=> D-Erythrose 4-phosphate + D-Xylulose 5-phosphate. Reaction R01067 (BSQ33_06155, BSQ33_17585), as in step 8 of module M00004.
8. D-Erythrose 4-phosphate + Glycerone phosphate <=> Sedoheptulose 1,7-bisphosphate. Sedoheptulose 1,7-bisphosphate <=> Glycerone phosphate + D-Erythrose 4-phosphate (R01829, EC 4.1.2.13). Catalysed by fructose-bisphosphate aldolase, class II: BSQ33_06140, BSQ33_13145.
9. From the product of step 7: D-Erythrose 4-phosphate + D-Fructose 6-phosphate <=> Sedoheptulose 7-phosphate + D-Glyceraldehyde 3-phosphate. Reaction R08575 (BSQ33_17580), as in step 7 of module M00004.
10. From the product of step 8: Sedoheptulose 1,7-bisphosphate <=> Sedoheptulose 7-phosphate. Reaction R01845. No gene is listed for this step.
11. Sedoheptulose 7-phosphate + D-Glyceraldehyde 3-phosphate <=> D-Ribose 5-phosphate + D-Xylulose 5-phosphate. Reaction R01641 (BSQ33_06155, BSQ33_17585), as in step 6 of module M00004.
12. D-Ribose 5-phosphate <=> D-Ribulose 5-phosphate. Reaction R01056 (BSQ33_11240), as in step 5 of module M00004.
13. From the product of step 11: D-Xylulose 5-phosphate <=> D-Ribulose 5-phosphate. Reaction R01529 (BSQ33_10365), as in step 4 of module M00004.
14. D-Ribulose 5-phosphate <=> D-Ribulose 1,5-bisphosphate. ATP + D-Ribulose 5-phosphate <=> ADP + D-Ribulose 1,5-bisphosphate (R01523, EC 2.7.1.19). Catalysed by phosphoribulokinase: BSQ33_10505.

Reductive citrate cycle (Arnon-Buchanan cycle) (module M00173, partly present)
1. Acetyl-CoA <=> Pyruvate. Reaction R01196 or R10866. No gene is listed for this step.
2. Pyruvate <=> Phosphoenolpyruvate. ATP + Pyruvate + H2O <=> AMP + Phosphoenolpyruvate + Orthophosphate (R00199, EC 2.7.9.2). Catalysed by pyruvate, water dikinase: BSQ33_14420.
3. Phosphoenolpyruvate <=> Oxaloacetate. Orthophosphate + Oxaloacetate <=> H2O + Phosphoenolpyruvate + CO2 (R00345, EC 4.1.1.31). Catalysed by phosphoenolpyruvate carboxylase: BSQ33_10270.
4. Oxaloacetate <=> (S)-Malate. Reaction R00342 (BSQ33_06520), as in step 8 of module M00982.
5. (S)-Malate <=> Fumarate. Reaction R01082 (BSQ33_01525, aspA), as in step 7 of module M00982.
6. Fumarate <=> Succinate. Reaction R02164 (BSQ33_03925, sdhB, BSQ33_03935, BSQ33_03930, BSQ33_10235, BSQ33_14395, BSQ33_10230, BSQ33_14390, BSQ33_10225, BSQ33_14385, BSQ33_10220, BSQ33_14380), as in step 6 of module M00982.
7. Succinate <=> Succinyl-CoA. ATP + Succinate + CoA <=> ADP + Orthophosphate + Succinyl-CoA (R00405, EC 6.2.1.5). Catalysed by succinyl-CoA synthetase alpha subunit: BSQ33_03900; succinyl-CoA synthetase beta subunit: BSQ33_03905.
8. Succinyl-CoA <=> 2-Oxoglutarate. Reaction R01197. No gene is listed for this step.
9. 2-Oxoglutarate <=> Isocitrate. Isocitrate + NADP+ <=> 2-Oxoglutarate + CO2 + NADPH + H+ (R00267, EC 1.1.1.42). Catalysed by isocitrate dehydrogenase: BSQ33_02605.
10. Isocitrate <=> cis-Aconitate. Isocitrate <=> cis-Aconitate + H2O (R01900, EC 4.2.1.3). Catalysed by aconitate hydratase 2 / 2-methylisocitrate dehydratase: BSQ33_11730, BSQ33_15295.
11. cis-Aconitate <=> Citrate. Citrate <=> cis-Aconitate + H2O (R01325, EC 4.2.1.3). Catalysed by aconitate hydratase 2 / 2-methylisocitrate dehydratase: BSQ33_11730, BSQ33_15295.
12. Citrate <=> (3S)-Citryl-CoA. Reaction R01322. No gene is listed for this step.
13. (3S)-Citryl-CoA <=> Oxaloacetate + Acetyl-CoA. Reaction R00354. No gene is listed for this step.

Formaldehyde assimilation, serine pathway (module M00346, partly present)
1. Glycine <=> L-Serine. 5,10-Methylenetetrahydrofolate + Glycine + H2O <=> Tetrahydrofolate + L-Serine (R00945, EC 2.1.2.1). Catalysed by glycine hydroxymethyltransferase: glyA (BSQ33_01920), glyA (BSQ33_13570).
2. L-Serine <=> Hydroxypyruvate. L-Serine + Glyoxylate <=> Hydroxypyruvate + Glycine (R00588, EC 2.6.1.45). Catalysed by alanine-glyoxylate transaminase / serine-glyoxylate transaminase / serine-pyruvate transaminase: BSQ33_06800.
3. Hydroxypyruvate <=> D-Glycerate. D-Glycerate + NAD+ <=> Hydroxypyruvate + NADH + H+ (R01388, EC 1.1.1.29). Catalysed by glycerate dehydrogenase: BSQ33_11045.
4. D-Glycerate <=> 2-Phospho-D-glycerate. D-Glycerate + ATP <=> 2-Phospho-D-glycerate + ADP (R08572, EC 2.7.1.165). Catalysed by glycerate 2-kinase: BSQ33_18060.
5. 2-Phospho-D-glycerate <=> Phosphoenolpyruvate. 2-Phospho-D-glycerate <=> Phosphoenolpyruvate + H2O (R00658, EC 4.2.1.11). Catalysed by enolase 1/2/3: BSQ33_11385.
6. Phosphoenolpyruvate <=> Oxaloacetate. Reaction R00345 (BSQ33_10270), as in step 3 of module M00173.
7. Oxaloacetate <=> (S)-Malate. Reaction R00342 (BSQ33_06520), as in step 8 of module M00982.
8. (S)-Malate <=> L-Malyl-CoA. Reaction R01256. No gene is listed for this step.
9. L-Malyl-CoA <=> Glyoxylate. Reaction R00473. No gene is listed for this step.
10. Glyoxylate <=> Glycine. Reaction R00588 (BSQ33_06800), as in step 2 of module M00346.

Semi-phosphorylative Entner-Doudoroff pathway, gluconate => glycerate-3P (module M00308, partly present)
1. D-Gluconic acid <=> 2-Dehydro-3-deoxy-D-gluconate. Reaction R01538. No gene is listed for this step.
2. 2-Dehydro-3-deoxy-D-gluconate <=> 2-Dehydro-3-deoxy-6-phospho-D-gluconate. ATP + 2-Dehydro-3-deoxy-D-gluconate <=> ADP + 2-Dehydro-3-deoxy-6-phospho-D-gluconate (R01541, EC 2.7.1.45). Catalysed by 2-dehydro-3-deoxygluconokinase: BSQ33_05585, BSQ33_06590.
3. 2-Dehydro-3-deoxy-6-phospho-D-gluconate <=> D-Glyceraldehyde 3-phosphate + Pyruvate (R05605, EC 4.1.2.14). Catalysed by 2-dehydro-3-deoxyphosphogluconate aldolase / (4S)-4-hydroxy-2-oxoglutarate aldolase: BSQ33_05590, BSQ33_06595.
4. D-Glyceraldehyde 3-phosphate <=> 3-Phospho-D-glyceroyl phosphate. Reaction R01061 (BSQ33_14520, BSQ33_17495), as in step 3 of module M00165.
5. 3-Phospho-D-glyceroyl phosphate <=> 3-Phospho-D-glycerate. Reaction R01512 (BSQ33_06145), as in step 2 of module M00165.

Further reactions
  Acetyl-CoA <=> Malonyl-CoA. ATP + Acetyl-CoA + HCO3- <=> ADP + Orthophosphate + Malonyl-CoA (R00742, EC 6.4.1.2). Catalysed by acetyl-CoA carboxylase, biotin carboxylase subunit: BSQ33_07420; acetyl-CoA carboxylase carboxyl transferase subunit alpha: BSQ33_04685; acetyl-CoA carboxylase carboxyl transferase subunit beta: BSQ33_13815; acetyl-CoA carboxylase biotin carboxyl carrier protein: BSQ33_07415, BSQ33_20575.
  3-Hydroxypropionyl-CoA <=> Propenoyl-CoA. 3-Hydroxypropionyl-CoA <=> Propenoyl-CoA + H2O (R03045, EC 4.2.1.17). Catalysed by 3-hydroxyacyl-CoA dehydrogenase / enoyl-CoA hydratase / 3-hydroxybutyryl-CoA epimerase: BSQ33_14030; 3-hydroxyacyl-CoA dehydrogenase / enoyl-CoA hydratase / 3-hydroxybutyryl-CoA epimerase / enoyl-CoA isomerase: BSQ33_08730.
  Propenoyl-CoA <=> Propanoyl-CoA. Propanoyl-CoA + NADP+ <=> Propenoyl-CoA + NADPH + H+ (R00919, EC 1.3.1.-). Catalysed by acrylyl-CoA reductase (NADPH): BSQ33_05835, BSQ33_15255.
  Crotonoyl-CoA <=> (S)-3-Hydroxybutanoyl-CoA. (S)-3-Hydroxybutanoyl-CoA <=> Crotonoyl-CoA + H2O (R03026, EC 4.2.1.17). Catalysed by 3-hydroxyacyl-CoA dehydrogenase / enoyl-CoA hydratase / 3-hydroxybutyryl-CoA epimerase: BSQ33_14030; 3-hydroxyacyl-CoA dehydrogenase / enoyl-CoA hydratase / 3-hydroxybutyryl-CoA epimerase / enoyl-CoA isomerase: BSQ33_08730.
  (S)-3-Hydroxybutanoyl-CoA <=> Acetoacetyl-CoA. (S)-3-Hydroxybutanoyl-CoA + NAD+ <=> Acetoacetyl-CoA + NADH + H+ (R01975, EC 1.1.1.35). Catalysed by 3-hydroxyacyl-CoA dehydrogenase / enoyl-CoA hydratase / 3-hydroxybutyryl-CoA epimerase: BSQ33_14030; 3-hydroxyacyl-CoA dehydrogenase / enoyl-CoA hydratase / 3-hydroxybutyryl-CoA epimerase / enoyl-CoA isomerase: BSQ33_08730.
  Acetoacetyl-CoA <=> Acetyl-CoA. 2 Acetyl-CoA <=> CoA + Acetoacetyl-CoA (R00238, EC 2.3.1.16, 2.3.1.9). Catalysed by acetyl-CoA C-acetyltransferase: BSQ33_16870; acetyl-CoA acyltransferase: fadA (BSQ33_08735), BSQ33_14025.
  2-Hydroxymuconate <=> gamma-Oxalocrotonate (R03966, EC 5.3.2.6). Catalysed by 4-oxalocrotonate tautomerase: BSQ33_18650.
  Acetaldehyde <=> Acetyl-CoA. Acetaldehyde + CoA + NAD+ <=> Acetyl-CoA + NADH + H+ (R00228, EC 1.2.1.10). Catalysed by acetaldehyde dehydrogenase / alcohol dehydrogenase: BSQ33_14160.
  2-Hydroxy-5-methyl-cis,cis-muconate <=> 2-Oxo-5-methyl-cis-muconate (R05389, EC 5.3.2.6). Catalysed by 4-oxalocrotonate tautomerase: BSQ33_18650.
  Acetoacetyl-CoA <=> (R)-3-Hydroxybutanoyl-CoA. (R)-3-Hydroxybutanoyl-CoA + NADP+ <=> Acetoacetyl-CoA + NADPH + H+ (R01977, EC 1.1.1.36). Catalysed by acetoacetyl-CoA reductase: BSQ33_16865.
  Oxaloacetate + Acetyl-CoA <=> Citrate. Citrate + CoA <=> Acetyl-CoA + H2O + Oxaloacetate (R00351, EC 2.3.3.1, 2.3.3.5). Catalysed by citrate synthase: BSQ33_03940; 2-methylcitrate synthase: BSQ33_01465.
  Isocitrate <=> Oxalosuccinate. Isocitrate + NADP+ <=> Oxalosuccinate + NADPH + H+ (R01899, EC 1.1.1.42). Catalysed by isocitrate dehydrogenase: BSQ33_02605.
  Oxalosuccinate <=> 2-Oxoglutarate. Oxalosuccinate <=> 2-Oxoglutarate + CO2 (R00268, EC 1.1.1.42). Catalysed by isocitrate dehydrogenase: BSQ33_02605.
  2-Oxoglutarate <=> L-Glutamate. L-Glutamate + NADP+ + H2O <=> 2-Oxoglutarate + Ammonia + NADPH + H+ (R00248, EC 1.4.1.13, 1.4.1.3). Catalysed by glutamate dehydrogenase (NAD(P)+): BSQ33_00405; glutamate synthase (NADPH) large chain: BSQ33_05185, BSQ33_05195; glutamate synthase (NADPH) small chain: gltD (BSQ33_05190), BSQ33_05200.
  5-Aminopentanoate <=> 5-Oxopentanoate. 5-Aminopentanoate + 2-Oxoglutarate <=> 5-Oxopentanoate + L-Glutamate (R02274, EC 2.6.1.48). Catalysed by 4-aminobutyrate aminotransferase / (S)-3-amino-2-methylpropionate transaminase / 5-aminovalerate transaminase: BSQ33_11210.
  5-Oxopentanoate <=> Glutarate. 5-Oxopentanoate + NAD+ + H2O <=> Glutarate + NADH + H+ (R02401, EC 1.2.1.20). Catalysed by succinate-semialdehyde dehydrogenase / glutarate-semialdehyde dehydrogenase: gabD (BSQ33_11215).
  L-Lysine <=> D-Lysine (R00460, EC 5.1.1.10). Catalysed by amino-acid racemase: BSQ33_20190.
  (R)-2-Hydroxyglutarate <=> 2-Oxoglutarate (R13036, EC 1.1.-.-). Catalysed by (R)-2-hydroxyglutarate dehydrogenase: BSQ33_00120.
  5-Carboxy-2-pentenoyl-CoA <=> (3S)-3-Hydroxyadipyl-CoA. 5-Carboxy-2-pentenoyl-CoA + H2O <=> (3S)-3-Hydroxyadipyl-CoA (R06942, EC 4.2.1.17). Catalysed by 3-hydroxyacyl-CoA dehydrogenase / enoyl-CoA hydratase / 3-hydroxybutyryl-CoA epimerase: BSQ33_14030; 3-hydroxyacyl-CoA dehydrogenase / enoyl-CoA hydratase / 3-hydroxybutyryl-CoA epimerase / enoyl-CoA isomerase: BSQ33_08730.
  (3S)-3-Hydroxyadipyl-CoA <=> 3-Oxoadipyl-CoA. (3S)-3-Hydroxyadipyl-CoA + NAD+ <=> 3-Oxoadipyl-CoA + NADH + H+ (R06941, EC 1.1.1.35). Catalysed by 3-hydroxyacyl-CoA dehydrogenase / enoyl-CoA hydratase / 3-hydroxybutyryl-CoA epimerase: BSQ33_14030; 3-hydroxyacyl-CoA dehydrogenase / enoyl-CoA hydratase / 3-hydroxybutyryl-CoA epimerase / enoyl-CoA isomerase: BSQ33_08730.
  3-Oxoadipyl-CoA <=> Succinyl-CoA. Succinyl-CoA + Acetyl-CoA <=> CoA + 3-Oxoadipyl-CoA (R00829, EC 2.3.1.16). Catalysed by acetyl-CoA acyltransferase: fadA, BSQ33_14025.
  Acetate <=> Acetyl-CoA. ATP + Acetate + CoA <=> AMP + Diphosphate + Acetyl-CoA (R00235, EC 6.2.1.1). Catalysed by acetyl-CoA synthetase: BSQ33_07405.
  CO2 <=> Formate. Formate + NADP+ <=> CO2 + NADPH + H+ (R00134, EC 1.17.1.10). Catalysed by formate dehydrogenase (NADP+) beta subunit: BSQ33_17050.
  CO2 <=> Formate. CO2 + Hydrogen <=> Formate (R12754, EC 1.17.98.5). Catalysed by formate dehydrogenase (hydrogenase) / hydrogen-dependent carbon dioxide reductase: BSQ33_06730.
  10-Formyltetrahydrofolate <=> 5,10-Methenyltetrahydrofolate. 5,10-Methenyltetrahydrofolate + H2O <=> 10-Formyltetrahydrofolate + H+ (R01655, EC 3.5.4.9). Catalysed by methylenetetrahydrofolate dehydrogenase (NADP+) / methenyltetrahydrofolate cyclohydrolase: BSQ33_14620.
  5,10-Methenyltetrahydrofolate <=> 5,10-Methylenetetrahydrofolate. 5,10-Methylenetetrahydrofolate + NADP+ <=> 5,10-Methenyltetrahydrofolate + NADPH (R01220, EC 1.5.1.5). Catalysed by methylenetetrahydrofolate dehydrogenase (NADP+) / methenyltetrahydrofolate cyclohydrolase: BSQ33_14620.
  5,10-Methylenetetrahydrofolate <=> 5-Methyltetrahydrofolate. 5-Methyltetrahydrofolate + NAD+ <=> 5,10-Methylenetetrahydrofolate + NADH + H+ (R07168, EC 1.5.1.54). Catalysed by methylenetetrahydrofolate reductase (NADH): BSQ33_10100.
  (2R)-3-Sulfolactate <=> 3-Sulfopyruvate. (2R)-3-Sulfolactate + NAD+ <=> 3-Sulfopyruvate + NADH + H+ (R07136, EC 1.1.1.37). Catalysed by malate dehydrogenase: BSQ33_06520.
  5-Carboxymethyl-2-hydroxymuconate <=> 5-Carboxy-2-oxohept-3-enedioate (R04379, EC 5.3.3.10). Catalysed by 5-carboxymethyl-2-hydroxymuconate isomerase: BSQ33_10180.
  D-Galacturonate <=> D-Tagaturonate (R01983, EC 5.3.1.12). Catalysed by glucuronate isomerase: BSQ33_06585.
  D-Fructose 6-phosphate <=> D-Fructose 1,6-bisphosphate. ATP + D-Fructose 6-phosphate <=> ADP + D-Fructose 1,6-bisphosphate (R00756, EC 2.7.1.11). Catalysed by 6-phosphofructokinase 1: BSQ33_10085, BSQ33_13160.
  Oxaloacetate <=> Phosphoenolpyruvate. ATP + Oxaloacetate <=> ADP + Phosphoenolpyruvate + CO2 (R00341, EC 4.1.1.49). Catalysed by phosphoenolpyruvate carboxykinase (ATP): BSQ33_07655.
  (S)-Malate <=> Pyruvate + CO2. (S)-Malate + NADP+ <=> Pyruvate + CO2 + NADPH + H+ (R00216, EC 1.1.1.40). Catalysed by malate dehydrogenase (oxaloacetate-decarboxylating)(NADP+): BSQ33_10125.
  Acetaldehyde <=> Acetate. Acetaldehyde + NADP+ + H2O <=> Acetate + NADPH + H+ (R00711, EC 1.2.1.-). Catalysed by aldehyde dehydrogenase: BSQ33_18505.
  Glycolate <=> Glyoxylate. Glycolate + NAD+ <=> Glyoxylate + NADH + H+ (R00717, EC 1.1.1.29). Catalysed by glycerate dehydrogenase: BSQ33_11045.
  (S)-Malate <=> Glyoxylate. (S)-Malate + CoA <=> Acetyl-CoA + H2O + Glyoxylate (R00472, EC 2.3.3.9). Catalysed by malate synthase: BSQ33_12515.
  Pyruvate <=> Phosphoenolpyruvate. ATP + Pyruvate <=> ADP + Phosphoenolpyruvate (R00200, EC 2.7.1.40). Catalysed by pyruvate kinase: BSQ33_06125, BSQ33_14270.
  Pyruvate <=> Acetyl-CoA. Pyruvate + CoA + NAD+ <=> Acetyl-CoA + CO2 + NADH + H+ (R00209, EC 1.2.1.104). Catalysed by pyruvate dehydrogenase E1 component: BSQ33_11570; dihydrolipoyl dehydrogenase: BSQ33_11580; pyruvate dehydrogenase E2 component (dihydrolipoyllysine-residue acetyltransferase): aceF (BSQ33_11575).
  Pyruvate <=> Acetyl-CoA. Acetyl-CoA + Formate <=> CoA + Pyruvate (R00212, EC 2.3.1.54). Catalysed by formate C-acetyltransferase: BSQ33_15085.
  Succinate semialdehyde <=> Succinate. Succinate semialdehyde + NAD+ + H2O <=> Succinate + NADH + H+ (R00713, EC 1.2.1.16). Catalysed by succinate-semialdehyde dehydrogenase / glutarate-semialdehyde dehydrogenase: gabD.
